Tryptophan metabolism in Flavobacteriaceae bacterium (strain 3519-10)
Subsystem of Path2Models BMID000000141935, a genome-scale metabolic model of Flavobacteriaceae bacterium (strain 3519-10). It holds 11 reactions and 16 genes.
The model assigns no subsystems; reactions are grouped by the KEGG pathway of their KEGG reaction, so a group may be only a fragment of its pathway. Arrows are two-way because the pipeline did not curate directions.

reaction | equation | compartment | EC | gene rule | PMID
Acetyl-CoA:acetyl-CoA C-acetyltransferase | CoA + acetoacetyl-CoA(4-) <=> 2 acetyl-CoA(4-) | intracellular | 2.3.1.16, 2.3.1.9 | FIC_00965 | -
R02670 | 2 H(+) + 2 hydrogen peroxide + 2 superoxide + Cinnavalininate <=> 2 3-hydroxyanthranilate + 4 dioxygen | intracellular | 1.11.1.21, 1.11.1.6 | FIC_01688 or FIC_02081 | -
5-hydroxyindoleacetaldehyde:oxygen oxidoreductase | H(+) + (5-hydroxyindol-3-yl)acetate + hydrogen peroxide <=> (5-hydroxyindol-3-yl)acetaldehyde + H2O + dioxygen | intracellular | 1.2.3.1 | FIC_00788 or FIC_01042 or FIC_01836 | -
5-Hydroxyindoleacetaldehyde:NAD+ oxidoreductase | 2 H(+) + NADH(2-) + (5-hydroxyindol-3-yl)acetate <=> (5-hydroxyindol-3-yl)acetaldehyde + H2O + NAD(+) | intracellular | 1.2.1.3 | FIC_00788 or FIC_01042 or FIC_01836 or MetaCyc_GHFZ_788_MONOMER or MetaCyc_GHFZ_1989_MONOMER | -
(S)-3-Hydroxybutanoyl-CoA:NAD+ oxidoreductase | H(+) + NADH(2-) + acetoacetyl-CoA(4-) <=> (S)-3-hydroxybutanoyl-CoA(4-) + NAD(+) | intracellular | 1.1.1.157, 1.1.1.211, 1.1.1.35 | FIC_00946 or FIC_00925 or FIC_02220 | -
(S)-3-Hydroxybutanoyl-CoA hydro-lyase | H2O + crotonoyl-CoA(4-) <=> (S)-3-hydroxybutanoyl-CoA(4-) | intracellular | 4.2.1.-, 4.2.1.116, 4.2.1.17, 4.2.1.55 | FIC_00167 | -
2-oxoadipate dehydrogenase complex | CoA + 2-oxoadipate(2-) + NAD(+) <=> NADH(2-) + CO(2) + glutaryl-CoA(5-) | intracellular | 1.2.1.52, 1.2.4.2, 1.8.1.4, 2.3.1.61 | FIC_00780 | -
Glutaryl-CoA:(acceptor) 2,3-oxidoreductase (decarboxylating) | CO(2) + crotonoyl-CoA(4-) + a reduced electron-transfer flavoprotein <=> Electron-transferring flavoprotein + glutaryl-CoA(5-) | intracellular | 1.3.8.6, 1.3.99.7 | FIC_01341 | -
Indole-3-acetaldehyde:NAD+ oxidoreductase | H2O + indole-3-acetaldehyde + NAD(+) <=> 2 H(+) + NADH(2-) + indole-3-acetate | intracellular | 1.2.1.3 | FIC_00788 or FIC_01042 or FIC_01836 or MetaCyc_GHFZ_788_MONOMER or MetaCyc_GHFZ_1989_MONOMER | -
L-tryptophan indole-lyase (deaminating; pyruvate-forming) | H2O + L-tryptophan zwitterion <=> NH4(+) + pyruvate + indole | intracellular | 4.1.99.1 | FIC_02450 or MetaCyc_GHFZ_2450_MONOMER | -
R04293 | H2O + quinolinate(2-) <=> cis,cis-2-amino-3-(3-oxoprop-1-enyl)but-2-enedioate | intracellular | - | - | -